MetaCyc:GDP-alpha-D-glucose biosynthesis in Arabidopsis thaliana
Subsystem of Model Exported from COBRA Toolbox (emilpaulitz/PCM), a genome-scale metabolic model of Arabidopsis thaliana. It holds 8 reactions and 3 genes.

1. Phosphoglucomutase (PGM_h_EXP_1), EC 5.4.2.2
   beta-D-glucose 6-phosphate + 0.0440892 prot_O49299 => Glucose 1-phosphate  (chloroplast)
   Genes: PGM3
   KEGG R08639; MetaNetX MNXR145962

2. Phosphoglucomutase (reversible) (PGM_h_REV_EXP_1), EC 5.4.2.2
   Glucose 1-phosphate + 0.129981 prot_O49299 => beta-D-glucose 6-phosphate  (chloroplast)
   Genes: PGM3
   KEGG R08639; MetaNetX MNXR145962

3. Phosphoglucomutase (PGM_h_EXP_2), EC 5.4.2.2
   beta-D-glucose 6-phosphate + 0.0443063 prot_Q9SGC1 => Glucose 1-phosphate  (chloroplast)
   Genes: PGM2
   KEGG R08639; MetaNetX MNXR145962

4. Phosphoglucomutase (reversible) (PGM_h_REV_EXP_2), EC 5.4.2.2
   Glucose 1-phosphate + 0.130621 prot_Q9SGC1 => beta-D-glucose 6-phosphate  (chloroplast)
   Genes: PGM2
   KEGG R08639; MetaNetX MNXR145962

5. Phosphoglucomutase (PGM_h_EXP_3), EC 5.4.2.2
   beta-D-glucose 6-phosphate + 0.0474518 prot_Q9SCY0 => Glucose 1-phosphate  (chloroplast)
   Genes: PGM
   KEGG R08639; MetaNetX MNXR145962

6. Phosphoglucomutase (reversible) (PGM_h_REV_EXP_3), EC 5.4.2.2
   Glucose 1-phosphate + 0.139895 prot_Q9SCY0 => beta-D-glucose 6-phosphate  (chloroplast)
   Genes: PGM
   KEGG R08639; MetaNetX MNXR145962

7. alpha-D-glucose 1,6-phosphomutase (R08639), EC 5.4.2.2
   2 H+, proton + Glucose 1-phosphate + 0.139895 prot_Q9SCY0 => D-Glucose 6-phosphate  (chloroplast)
   Genes: PGM
   KEGG R08639; MetaNetX MNXR145962

8. alpha-D-glucose 1,6-phosphomutase (reversible) (R08639_REV), EC 5.4.2.2
   D-Glucose 6-phosphate + 0.0474518 prot_Q9SCY0 => 2 H+, proton + Glucose 1-phosphate  (chloroplast)
   Genes: PGM
   KEGG R08639; MetaNetX MNXR145962

Genes: PGM3, PGM2, PGM